Listeria_innocua_Clip11262_SEED_model (yw595/SEED): Isoleucine degradation
Organism: Listeria innocua Clip11262
5 reactions and 5 genes.

- 2-Oxoglutarate + L-Isoleucine <=> L-Glutamate + 3MOP in the cytosol. L-Isoleucine:2-oxoglutarate aminotransferase (EC 2.6.1.42), encoded by peg.967.
- TPP + H+ + 3MOP => CO2 + 2-Methyl-1-hydroxybutyl-TPP in the cytosol. rxn07434 (EC 1.2.4.4), encoded by peg.1398 and peg.1399.
- Lipoamide + 2-Methyl-1-hydroxybutyl-TPP <=> TPP + S-(2-Methylbutanoyl)-dihydrolipoamide-E in the cytosol. rxn07435 (EC 1.2.4.4), encoded by peg.1398 and peg.1399.
- Dihydrolipoamide + 2-Methylbutyryl-CoA <=> CoA + S-(2-Methylbutanoyl)-dihydrolipoamide-E in the cytosol. (S)-2-methylbutanoyl-CoA:enzyme N6-(dihydrolipoyl)lysine (EC 2.3.1.168), encoded by peg.1400.
- Acetyl-CoA + Propionyl-CoA <=> CoA + 2-Methylacetoacetyl-CoA in the cytosol. Propanoyl-CoA:acetyl-CoA C-acyltransferase (EC 2.3.1.16), encoded by peg.1442.